pyruvate fermentation to (R)-acetoin I in Phenylobacterium zucineum
Subsystem of Phenylobacterium-zucineum (paromita98/RECONSTRUCTION-OF-GENOME-SCALE-METABOLIC-MODEL), a genome-scale metabolic model of Phenylobacterium zucineum. It holds 8 reactions and 7 genes.

- NAD + (-)-acetoin ⇌ H+ + NADH + DTYL in the cytosol. (R)-Acetoin:NAD+ oxidoreductase (EC 1.1.1.303), encoded by (NC_011143_1_136207_137133 or NC_011143_1_51556_52482 or NC_011144_1_1954855_1953890 or NC_011144_1_2393209_2394117) and (NC_011144_1_1953398_1952442 or NC_011144_1_2394179_2395132).
- 2 Pyruvate + H+ → CO2 + ALCTT in the cytosol. pyruvate:pyruvate acetaldehydetransferase (decarboxylating) (EC 2.2.1.6, 4.1.3.18), encoded by NC_011144_1_967268_965556. KEGG R00006; MetaNetX MNXR106335.
- ALCTT + TPP ⇌ Pyruvate + 2-Hydroxyethyl-ThPP in the cytosol. 2-Acetolactate pyruvate-lyase (carboxylating) (EC 2.2.1.6, 4.1.3.18), encoded by NC_011144_1_967268_965556. KEGG R03050; MetaNetX MNXR107912.
- Pyruvate + H+ + TPP → CO2 + 2-Hydroxyethyl-ThPP in the cytosol. pyruvate:thiamin diphosphate acetaldehydetransferase (decarboxylating) (EC 2.2.1.6, 4.1.3.18), encoded by NC_011144_1_967268_965556. KEGG R00014; MetaNetX MNXR102428.
- 2-Hydroxyethyl-ThPP + 2-Oxobutyrate ⇌ TPP + 2-Aceto-2-hydroxybutanoate in the cytosol. (S)-2-Aceto-2-hydroxybutanoate pyruvate-lyase (carboxylating) (EC 2.2.1.6, 4.1.3.18), encoded by NC_011144_1_967268_965556.
- TPP + (2S)-2-hydroxy-2-methyl-3-oxobutanoate ⇌ Pyruvate + 2-Hydroxyethyl-ThPP in the cytosol. (S)-2-Acetolactate pyruvate-lyase (carboxylating) (EC 2.2.1.6, 4.1.3.18), encoded by NC_011144_1_967268_965556.
- Pyruvate + H+ + 2-Oxobutyrate → CO2 + 2-Aceto-2-hydroxybutanoate in the cytosol. pyruvate:2-oxobutanoate acetaldehydetransferase (decarboxylating) (EC 2.2.1.6, 4.1.3.18), encoded by NC_011144_1_967268_965556.
- 2 Pyruvate + H+ → CO2 + (2S)-2-hydroxy-2-methyl-3-oxobutanoate in the cytosol. pyruvate:pyruvate acetaldehydetransferase (decarboxylating) (EC 2.2.1.6, 4.1.3.18), encoded by NC_011144_1_967268_965556.